1265.0 (lanl/friendlyNets), a genome-scale metabolic model of Ruminococcus flavefaciens: subsystems with one or two reactions
The model file names no subsystems; reactions are grouped by the subsystem or pathway that their identifiers have in BiGG, VMH, KEGG or MetaCyc, so a group may be only a fragment of its pathway.

Lysine degradation
1. L-lysine carboxy-lyase (cadaverine-forming), EC 4.1.1.18
   L-Lysine + H+ → CO2 + Cadaverine  (cytosol)
   Genes: MCM1228504.1
2. 6-Amino-2-oxohexanoate cyclation
   2-Oxo-6-aminocaproate → delta1-Piperideine-2-carboxylate + H2O + H+  (cytosol)

S-adenosyl-L-methionine cycle I
1. S-ribosylhomocysteine lyase, EC 4.4.1.21
   S-Ribosylhomocysteine → Homocysteine + 4-5-dihydroxy-2-3-pentanedione  (cytosol)
   Genes: MCM1228780.1

superpathway of (Kdo)2-lipid A biosynthesis
1. D-arabinose-5-phosphate aldose-ketose-isomerase, EC 5.3.1.13
   D-Arabinose5-phosphate ⇌ D-Ribulose5-phosphate  (cytosol)
   Genes: MCM1231001.1

(aminomethyl)phosphonate degradation
1. diphosphate phosphohydrolase, EC 3.6.1.1
   H2O + PPi → 2 Phosphate + H+  (cytosol)
   Genes: MCM1229658.1

Taurine and hypotaurine metabolism
1. ATP:acetate phosphotransferase, EC 2.7.2.1, 2.7.2.15
   ATP + Acetate ⇌ Acetylphosphate + ADP  (cytosol)
   Genes: MCM1229746.1
2. acetyl-CoA:phosphate acetyltransferase, EC 2.3.1.8
   Phosphate + Acetyl-CoA ⇌ CoA + Acetylphosphate  (cytosol)
   Genes: MCM1236859.1

Inositol phosphate metabolism
1. 1D-myo-Inositol 1-phosphate phosphohydrolase, EC 3.1.3.25
   Inositol 1-phosphate + H2O → L-Inositol + Phosphate  (cytosol)
   Genes: MCM1230485.1
2. 1D-myo-Inositol 4-phosphate phosphohydrolase, EC 3.1.3.25
   Inositol 4-phosphate + H2O → Phosphate + L-Inositol  (cytosol)
   Genes: MCM1230485.1

Fatty Acid Degradation
1. (S)-3-Hydroxybutanoyl-CoA:NAD+ oxidoreductase, EC 1.1.1.211, 1.1.1.35
   (S)-3-Hydroxybutyryl-CoA + NAD ⇌ Acetoacetyl-CoA + NADH + H+  (cytosol)
   Genes: MCM1235391.1 or MCM1232621.1
2. (S)-3-Hydroxybutanoyl-CoA hydro-lyase, EC 4.2.1.-, 4.2.1.17, 4.2.1.55
   (S)-3-Hydroxybutyryl-CoA ⇌ H2O + Crotonyl-CoA  (cytosol)
   Genes: MCM1235391.1 or MCM1232621.1

poly(ribitol phosphate) wall teichoic acid biosynthesis I (B. subtilis)
1. UDP-N-acetyl-D-mannosamine:N-acetyl-beta-D-glucosaminyldiphosphoundecaprenol beta-1,4-N-acetylmannosaminyltransferase, EC 2.4.1.187
   UDP-N-acetyl-D-mannosamine + Undecaprenyl diphospho N-acetyl-glucosamine ⇌ N-Acetyl-beta-D-mannosaminyl-1,4-N-acetyl-D- glucosaminyldiphosphoundecaprenol + UDP  (cytosol)
   Genes: MCM1231769.1

L-lysine biosynthesis I
1. L-Aspartate-4-semialdehyde hydro-lyase (adding pyruvate and cyclizing), EC 4.2.1.52
   L-Aspartate4-semialdehyde + Pyruvate → Dihydrodipicolinate + 2 H2O + H+  (cytosol)
   Genes: MCM1229915.1

Phosphonate and phosphinate metabolism
1. Phosphoenolpyruvate 2,3-phosphonomutase, EC 5.4.2.9
   Phosphoenolpyruvate ⇌ 3-Phosphonopyruvate  (cytosol)
   Genes: MCM1231543.1
2. 3-phosphonopyruvate carboxy-lyase, EC 4.1.1.82
   3-Phosphonopyruvate + 2 H+ → Phosphonoacetaldehyde + CO2  (cytosol)
   Genes: MCM1231545.1

superoxide radicals degradation
1. Superoxide:superoxide oxidoreductase, EC 1.15.1.1
   O2 + H2O2 → 2 O2- + 2 H+  (cytosol)
   Genes: MCM1230579.1

rubber biosynthesis
1. Farnesyl diphosphate:Isopentenyl diphosphate farnesyl cistransferase, EC 2.5.1.-
   Farnesyldiphosphate + Isopentenyldiphosphate → trans,trans,cis-Geranylgeranyl diphosphate + PPi + H+  (cytosol)
   Genes: MCM1229984.1

Butanoate metabolism
1. rxn02527, EC 1.1.1.-
   Butanal + NADH + H+ ⇌ n-Butanol + NAD  (cytosol)
   Genes: MCM1230609.1
2. Acetoacetate:CoA ligase (AMP-forming), EC 6.2.1.16
   Acetoacetate + ATP + CoA → PPi + AMP + H+ + Acetoacetyl-CoA  (cytosol)
   Genes: MCM1230973.1 or MCM1235101.1 or MCM1235183.1 or MCM1232259.1 or MCM1232279.1 or MCM1230542.1 or MCM1236119.1 or MCM1232258.1 or MCM1232610.1 or MCM1237444.1

D-Glutamine and D-glutamate metabolism
1. UDP-N-acetylmuramate:L-alanine ligase (ADP-forming), EC 6.3.2.8
   UDP-MurNAc + ATP + L-Alanine → UDP-N-acetylmuramoyl-L-alanine + ADP + Phosphate + H+  (cytosol)
   Genes: MCM1229040.1
2. UDP-N-acetylmuramoyl-L-alanine:D-glutamate ligase(ADP-forming), EC 6.3.2.9
   D-Glutamate + ATP + UDP-N-acetylmuramoyl-L-alanine → ADP + Phosphate + H+ + UDP-N-acetylmuramoyl-L-alanyl-D-glutamate  (cytosol)
   Genes: MCM1231059.1

ATP biosynthesis
1. F(1)-ATPase, EC 3.6.3.14, 7.1.2.2
   ADP [cytosol] + Phosphate [cytosol] + 4 H+ [extracellular space] ⇌ H2O [cytosol] + ATP [cytosol] + 3 H+ [cytosol]
   Genes: MCM1229457.1 or MCM1229458.1 or (MCM1229462.1 and MCM1229461.1 and MCM1229463.1 and MCM1229460.1)
2. coupling factors (F0, F1 and CF1), EC 3.6.3.14, 7.1.2.2
   ADP [cytosol] + Phosphate [cytosol] + 4 H+ [extracellular space] → H2O [cytosol] + ATP [cytosol] + 3 H+ [cytosol]

D-Alanine metabolism
1. alanine racemase, EC 5.1.1.1
   L-Alanine ⇌ D-Alanine  (cytosol)
   Genes: MCM1230434.1 or MCM1234350.1 or MCM1234351.1
2. D-AlanineD-Alanine ligase (ADP-forming), EC 6.3.2.4
   ATP + 2 D-Alanine → ADP + Phosphate + H+ + Ala-Ala  (cytosol)
   Genes: MCM1228859.1 or MCM1234352.1 or MCM1236733.1 or MCM1231397.1

ophiobolin F biosynthesis
1. geranylgeranyl-diphosphate:isopentenyl-diphosphate transtransferase, EC 2.5.1.81
   Geranylgeranyl diphosphate + Isopentenyldiphosphate → pendp + PPi + H+  (cytosol)
   Genes: MCM1230838.1

Sulfur metabolism
1. adenosine 3',5'-bisphosphate,sulfite:oxidized-thioredoxin oxidoreductase (3'-phosphoadenosine-5'-phosphosulfate -forming), EC 1.8.4.8
   3-phosphoadenylylsulfate + trdrd → Adenosine 3-5-bisphosphate + H+ + Sulfite + trdox  (cytosol)
   Genes: MCM1228646.1
2. hydrogen-sulfide:NADP+ oxidoreductase, EC 1.8.1.2, 1.8.2.2
   3 NADPH + 3 H+ + Sulfite → 3 H2O + 3 NADP + H2S  (cytosol)

aerobic respiration I (cytochrome c)
1. fumarate reductase complex (i.e. FRD, involved in anaerobic respiration, repressed in aerobic respiration), EC 1.3.5.1, 1.3.99.1
   Succinate + Ubiquinone-8 ⇌ Fumarate + Ubiquinol-8  (cytosol)
   Genes: MCM1231822.1

Selenocompound metabolism
1. ATP:selenide, water phosphotransferase, EC 2.7.9.3
   Selenide + H2O + ATP → Selenophosphate + Phosphate + AMP + 2 H+  (cytosol)
   Genes: MCM1237653.1

Benzoate degradation
1. 4-Carboxymuconolactone carboxy-lyase, EC 4.1.1.44
   4-Carboxymuconolactone + H+ → 3-oxoadipate-enol-lactone + CO2  (cytosol)
   Genes: MCM1230607.1 or MCM1230605.1

long-chain fatty acid activation
1. acyl-coenzyme A ligase, EC 6.2.1.3
   ATP + CoA + ocdca → strcoa + PPi + AMP + H+  (cytosol)
   Genes: MCM1230973.1 or MCM1235101.1 or MCM1235183.1 or MCM1232259.1 or MCM1232279.1 or MCM1230542.1 or MCM1236119.1 or MCM1232258.1 or MCM1232610.1 or MCM1237444.1
2. acyl-coenzyme A ligase, EC 6.2.1.3
   ATP + CoA + Myristic acid → Myristoyl-CoA + PPi + AMP + H+  (cytosol)
   Genes: MCM1230973.1 or MCM1235101.1 or MCM1235183.1 or MCM1232259.1 or MCM1232279.1 or MCM1230542.1 or MCM1236119.1 or MCM1232258.1 or MCM1232610.1 or MCM1237444.1

Carbon fixation pathways in prokaryotes
1. Succinate:(acceptor) oxidoreductase, EC 1.3.99.1
   FADH2 + Fumarate → FAD + Succinate + H+  (cytosol)
   Genes: MCM1231822.1

Glycerolipid metabolism
1. Glycerol:NAD+ oxidoreductase, EC 1.1.1.-, 1.1.1.1, 1.1.1.21
   NAD + Glycerol ⇌ NADH + H+ + D-Glyceraldehyde  (cytosol)
   Genes: MCM1230992.1 or MCM1232453.1 or MCM1231544.1 or MCM1235364.1 or MCM1229826.1 or MCM1234322.1
2. D-Glyceraldehyde:NAD+ oxidoreductase, EC 1.2.1.3
   H2O + NAD + D-Glyceraldehyde → Glycerate + NADH + 2 H+  (cytosol)
   Genes: MCM1233821.1

beta-Alanine metabolism
1. 3-aminopropanal:NAD+ oxidoreductase, EC 1.2.1.-, 1.2.1.19, 1.2.1.3
   beta-Alanine + NADH + 2 H+ ⇌ 3-Aminopropanal + H2O + NAD  (cytosol)
   Genes: MCM1233821.1

Aminobenzoate degradation
1. 4-Nitrophenyl phosphate phosphohydrolase, EC 3.1.3.1, 3.1.3.2, 3.1.3.41
   4-Nitrophenyl phosphate + H2O → PNP + Phosphate  (cytosol)
   Genes: MCM1229125.1 or MCM1228697.1 or MCM1233937.1 or MCM1237599.1

9-decynoate biosynthesis
1. acyl-[acyl-carrier-protein] synthetase  (n-C10:0), EC 6.2.1.20
   Decanoate + ATP + ACP → PPi + AMP + H+ + Decanoyl-ACP  (cytosol)
   Genes: MCM1230974.1 or MCM1236443.1 or MCM1231209.1 or MCM1232622.1

sedoheptulose bisphosphate bypass
1. ATP:Sedoheptulose 7-phosphate 1-phosphotransferase, EC 2.7.1.11
   ATP + Sedoheptulose7-phosphate → ADP + H+ + Sedoheptulose 1,7-bisphosphate  (cytosol)
   Genes: MCM1229596.1 or MCM1231644.1

enterobacterial common antigen biosynthesis
1. dTDP-4-amino-4,6-dideoxy-D-galactose:2-oxoglutarate aminotransferase, EC 2.6.1.-, 2.6.1.33, 2.6.1.59
   dTDP-4-amino-4,6-dideoxy-D-galactose + 2-Oxoglutarate ⇌ L-Glutamate + dTDP-4-oxo-6-deoxy-D-glucose  (cytosol)
   Genes: MCM1232537.1
2. UDP-N-acetyl-D-glucosamine:undecaprenyl-phosphate N-acetyl-D-glucosamine phosphotransferase, EC 2.7.8.33
   UDP-N-acetylglucosamine + Undecaprenylphosphate → UMP + Undecaprenyl diphospho N-acetyl-glucosamine  (cytosol)

thiamine diphosphate biosynthesis I (E. coli)
1. thiamin phosphate synthase, EC 2.5.1.3
   (2R,5Z)-4-methyl-5-[2-(phosphonatooxy)ethylidene]-2,5-dihydro-1,3-thiazole-2-carboxylate + 2 H+ + 4-Amino-2-methyl-5-diphosphomethylpyrimidine → CO2 + PPi + Thiamine phosphate  (cytosol)
   Genes: MCM1229158.1

molybdenum cofactor biosynthesis
1. rxn45425_c0, EC 4.1.99.22
   A(H2) + S-Adenosyl-L-methionine + GTP ⇌ 5'-Deoxyadenosine + an oxidized electron carrier + (8S)-3',8-cyclo-7,8-dihydroguanosine 5'-triphosphate + L-Methionine + H+  (cytosol)
   Genes: MCM1237650.1

thiazole biosynthesis II (aerobic bacteria)
1. ATP:[ThiS] adenylyltransferase, EC 2.7.7.73, 2.7.7.M15
   Adenylated-ThiS-Proteins + PPi → ATP + C-terminal Gly-Gly residue  (cytosol)
   Genes: MCM1229155.1 or MCM1230886.1
2. thiazole synthase, EC 2.8.1.10
   C-terminal Gly-Gly residue + 2 H2O + H+ + (2R,5Z)-4-methyl-5-[2-(phosphonatooxy)ethylidene]-2,5-dihydro-1,3-thiazole-2-carboxylate → Iminoglycine + C-terminal Gly-NH-CH(2)-C(O)SH residue + 1-deoxy-D-xylulose5-phosphate  (cytosol)
   Genes: MCM1229156.1

thiazole biosynthesis I (facultative anaerobic bacteria)
1. rxn42709_c0, EC 4.1.99.19
   NADPH + S-Adenosyl-L-methionine + L-Tyrosine ⇌ p-Cresol + NADP + L-Methionine + 5'-Deoxyadenosine + Iminoglycine  (cytosol)
   Genes: MCM1229157.1

reductive acetyl coenzyme A pathway I (homoacetogenic bacteria)
1. rxn40505_c0, EC 1.2.7.4
   2 Oxidized-ferredoxins + H2O + CO ⇌ 2 Reduced-ferredoxins + CO2 + 3 H+  (cytosol)
   Genes: MCM1230826.1

methylerythritol phosphate pathway I
1. rxn43581_c0, EC 1.17.7.3
   1-Hydroxy-2-methyl-2-butenyl 4-diphosphate + Oxidized-flavodoxins + H2O ⇌ Reduced-flavodoxins + 2 H+ + 2-C-methyl-D-erythritol2-4-cyclodiphosphate  (cytosol)
   Genes: MCM1229980.1

UDP-N-acetyl-beta-L-fucosamine biosynthesis
1. UDP-2-acetamido-2,6-dideoxy-beta-L-talose 2-epimerase, EC 5.1.3.28
   UDP-2-acetamido-2,6-dideoxy-beta-L-talose ⇌ UDP-2-acetamido-2,6-dideoxy-L-galactose(2-)  (cytosol)
   Genes: MCM1231832.1

glycogen degradation I
1. maltodextrin phosphorylase, EC 2.4.1.1
   Phosphate + Maltotetraose → Glucose-1-phosphate + Amylotriose  (cytosol)
   Genes: MCM1228593.1 or MCM1228991.1 or MCM1234493.1

Tryptophan metabolism
1. rxn02989
   2-Amino-3-carboxymuconate semialdehyde → H2O + Quinolinate  (cytosol)

L-lysine degradation VII
1. RXN-8243
   H2O2 + 2-Oxo-6-aminocaproate → 5-Aminopentanoate + H2O + CO2  (cytosol)

trehalose biosynthesis I
1. UDPglucose:D-glucose-6-phosphate 1-alpha-D-glucosyltransferase, EC 2.4.1.15
   UDP + Trehalose 6-phosphate → UDP-glucose + D-glucose-6-phosphate  (cytosol)

pyridoxal 5'-phosphate biosynthesis II
1. pyridoxal 5'-phosphate synthase (glutamine hydrolyzing), EC 4.3.3.6
   L-Glutamine + ribose-5-phosphate + Glyceraldehyde3-phosphate → 3 H2O + Phosphate + Pyridoxal phosphate + L-Glutamate + H+  (cytosol)

L-histidine degradation V
1. rxn45106_c0, EC 2.6.1.58
   Pyruvate + L-Histidine → L-Alanine  (cytosol)

mixed acid fermentation
1. phosphate:oxaloacetate carboxy-lyase (phosphorylating), EC 4.1.1.31
   Phosphate + Oxaloacetate → Phosphoenolpyruvate + H2CO3  (cytosol)

assimilatory sulfate reduction II
1. SULFITE-REDUCTASE-FERREDOXIN-RXN, EC 1.8.7.1
   3 H2O + H2S + 6 Oxidized-ferredoxins → 6 H+ + Sulfite + 6 Reduced-ferredoxins  (cytosol)